One subsystem of Gut microbiome atlas model msp_1158, a genome-scale metabolic model of Porphyromonas somerae (metagenomic species pangenome msp_1158): 15 reactions.
The model file names no subsystems; reactions are grouped by the subsystem or pathway that their identifiers have in BiGG, VMH, KEGG or MetaCyc, so a group may be only a fragment of its pathway.

1. beta-D-Glucoside glucohydrolase, EC 3.2.1.21
   H2O + CELB -> 2 beta-D-Glucose  (cytosol)

2. 1,4-beta-D-Glucan glucohydrolase, EC 3.2.1.74, 3.2.1.21
   H2O + CELB -> 2 D-Glucose  (cytosol)

3. Amylomaltase (maltotriose), EC 2.4.1.25
   Maltose + Amylotriose <-> D-Glucose + Maltotetraose  (cytosol)

4. Amylomaltase (maltotetraose), EC 2.4.1.25
   Maltose + Maltotetraose <-> D-Glucose + Maltopentaose  (cytosol)

5. Amylomaltase (maltopentaose), EC 2.4.1.25
   Maltose + Maltopentaose <-> D-Glucose + Maltohexaose  (cytosol)

6. beta-D-Glucose 1-phosphate 1,6-phosphomutase, EC 5.4.2.6
   beta-D-Glucose 1-phosphate <-> beta-D-Glucose 6-phosphate  (cytosol)

7. 1,4-alpha-D-Glucan:orthophosphate alpha-D-glucosyltransferase, EC 2.4.1.1
   Phosphate + H+ + Starch <-> Glucose-1-phosphate + Amylose  (cytosol)

8. ATP:alpha-D-glucose-1-phosphate adenyltransferase, EC 2.7.7.27
   ATP + Glucose-1-phosphate <-> PPi + ADPglucose  (cytosol)

9. Cyclomaltodextrin dextrin-hydrolase (decyclizing), EC 3.2.1.54
   H2O + Cyclomaltodextrin -> Maltodextrin  (cytosol)

10. D-Glucoside glucohydrolase, EC 3.2.1.21
   H2O + D-Glucoside -> D-Glucose + ROH  (cytosol)

11. 1,4-alpha-D-Glucan maltohydrolase, EC 3.2.1.2
   Starch -> 4 D-Glucose + Maltose  (cytosol)

12. alpha-D-Glucoside glucohydrolase, EC 3.2.1.20
   H2O + Maltose -> 2 D-Glucose  (cytosol)

13. Maltose alpha-D-glucosylmutase, EC 5.4.99.16
   Maltose <-> TRHL  (cytosol)

14. rxn11965, EC 2.7.1.69
   H+ + TRHL + Protein N-pros-phosphohistidine -> Trehalose 6-phosphate + Protein histidine  (cytosol)

15. Protein-N(pai)-phosphohistidine:sugar N(pai)-phosphotransferase, EC 2.7.1.69
   H+ + Maltose + Protein N-pros-phosphohistidine -> maltose-6-phosphate + Protein histidine  (cytosol)

Subsystem: Starch and sucrose metabolism